Transport, extracellular in an organism or community that the file does not name
Subsystem of SRR9205698.asm1 (Gibbons-Lab/2021_microbiome_course_data), a genome-scale metabolic model of an organism or community that the file does not name. It holds 34 reactions and 20 genes.
The model file names no subsystems; reactions are grouped by the subsystem or pathway that their identifiers have in BiGG, VMH, KEGG or MetaCyc, so a group may be only a fragment of its pathway.

reaction | equation | compartment | EC | gene rule | PMID
Acetaldehyde reversible transport | Acetaldehyde [extracellular space] <=> Acetaldehyde [cytosol] | several | - | none (spontaneous) | -
Transport of N-Acetyl-L-Glutamate, Diffusion | N-Acetyl-L-glutamate [cytosol] <=> N-Acetyl-L-glutamate [extracellular space] | several | - | - | -
N-acetyl-D-mannosamine transport via PTS | N-Acetyl-D-mannosamine [extracellular space] + Phosphoenolpyruvate [cytosol] => N-Acetyl-D-mannosamine 6-phosphate [cytosol] + Pyruvate [cytosol] | several | - | k141_39_62 | -
2 oxoglutarate reversible transport via symport | 2-Oxoglutarate [extracellular space] + H+ [extracellular space] => 2-Oxoglutarate [cytosol] + H+ [cytosol] | several | - | k141_28_203 | -
L alanine reversible transport via proton symport | L-Alanine [extracellular space] + H+ [extracellular space] => L-Alanine [cytosol] + H+ [cytosol] | several | - | k141_32_87 | -
Alanine-Sodium symporter | L-Alanine [extracellular space] + Sodium [extracellular space] => L-Alanine [cytosol] + Sodium [cytosol] | several | - | k141_32_169 or k141_32_87 | -
L-asparagine transport in via sodium symport | L-Asparagine [extracellular space] + Sodium [extracellular space] => L-Asparagine [cytosol] + Sodium [cytosol] | several | - | k141_32_169 | -
Benzoate transport (diffusion) | Benzoate [extracellular space] <=> Benzoate [cytosol] | several | - | none (spontaneous) | -
CAATPS | ATP [cytosol] + 2 Calcium [cytosol] + H2O [cytosol] => ADP [cytosol] + 2 Calcium [extracellular space] + H+ [extracellular space] + Phosphate [cytosol] | several | - | k141_1_214 | -
CO2 transporter via diffusion | CO2 [extracellular space] <=> CO2 [cytosol] | several | - | k141_28_77 (can also be spontaneous) | -
Iron  II  transport | Fe2+ [extracellular space] => Fe2+ [cytosol] | several | - | k141_14_86 or k141_37_22 or k141_37_434 or k141_39_44 | -
Formate transport via diffusion | Formate [cytosol] => Formate [extracellular space] | several | - | k141_48_100 | -
Glycoaldehydye reversible transport | Glycolaldehyde [extracellular space] <=> Glycolaldehyde [cytosol] | several | - | - | -
Glyceraldehyde facilitated diffusion | D-Glyceraldehyde [extracellular space] <=> D-Glyceraldehyde [cytosol] | several | - | k141_28_77 | -
Glycerol transport via channel | Glycerol [cytosol] <=> Glycerol [extracellular space] | several | - | k141_28_77 | -
Glycine reversible transport via proton symport | Glycine [extracellular space] + H+ [extracellular space] => Glycine [cytosol] + H+ [cytosol] | several | - | k141_32_87 | -
Glycine transport via sodium symport | Glycine [extracellular space] + Sodium [extracellular space] => Glycine [cytosol] + Sodium [cytosol] | several | - | k141_32_169 or k141_32_87 | -
Guanine transport | Guanine [extracellular space] <=> Guanine [cytosol] | several | - | k141_28_33 | -
H2O transport via diffusion | H2O [extracellular space] <=> H2O [cytosol] | several | - | k141_28_77 (can also be spontaneous) | -
Lactose transport via proton symport | H+ [extracellular space] + Lactose [extracellular space] => H+ [cytosol] + Lactose [cytosol] | several | - | - | -
D mannose transport in via proton symport | H+ [extracellular space] + D-Mannose [extracellular space] => H+ [cytosol] + D-Mannose [cytosol] | several | - | k141_22_19 or k141_32_59 | -
Melibiose transport in via symport | H+ [extracellular space] + Melibiose [extracellular space] => H+ [cytosol] + Melibiose [cytosol] | several | - | - | -
Nicotinic acid transport | Nicotinate [extracellular space] <=> Nicotinate [cytosol] | several | - | - | -
Sodium proton antiporter  HNA is 11 | H+ [extracellular space] + Sodium [cytosol] => H+ [cytosol] + Sodium [extracellular space] | several | - | k141_1_143 or k141_1_180 or k141_32_318 or k141_42_170 | -
Nicotinamide acid uptake | Nicotinamide [extracellular space] <=> Nicotinamide [cytosol] | several | - | - | -
Ammonia reversible transport | Ammonium [extracellular space] <=> Ammonium [cytosol] | several | - | k141_28_77 | -
NO transport (diffusion) | Nitric oxide [extracellular space] <=> Nitric oxide [cytosol] | several | - | - | -
Octadecenoate  n C181  transport in via uniport | Octadecenoate (n-C18:1) [extracellular space] <=> Octadecenoate (n-C18:1) [cytosol] | several | - | - | -
Heme transport | Protoheme [extracellular space] <=> Protoheme [cytosol] | several | - | - | -
Phosphate reversible transport via symport | H+ [extracellular space] + Phosphate [extracellular space] => H+ [cytosol] + Phosphate [cytosol] | several | - | k141_32_92 | -
Spermidine transport in via proton antiport | H+ [extracellular space] + Spermidine [cytosol] => H+ [cytosol] + Spermidine [extracellular space] | several | - | k141_37_292 | -
Thymine reversible transport via facilated diffusion | Thymine [extracellular space] <=> Thymine [cytosol] | several | - | k141_28_33 | -
Uracil transport via facilated diffusion | Uracil [extracellular space] <=> Uracil [cytosol] | several | - | k141_28_33 | -
Urea transport via facilitate diffusion | Urea [extracellular space] <=> Urea [cytosol] | several | - | - | -